Glycerophospholipid metabolism in Homo sapiens
Subsystem of blankName (saracardoso/Metabolic_Models), a genome-scale metabolic model of Homo sapiens. It holds 94 reactions and 109 genes.

1. MAR00448, EC 2.7.1.30
   ATP + glycerol -> ADP + H+ + sn-glycerol-3-phosphate  (mitochondria)
   Genes: GK5 or GK2 or GK or GK3
   Evidence: PMID 6316940

2. MAR00579, EC 2.3.1.15
   sn-glycerol-3-phosphate + acyl-CoA pool -> CoA + 1-acylglycerol-3P pool  (mitochondria)
   Genes: GPAM or GPAT3 or GPAT4 or GPAT2
   Evidence: PMID 12573444, 17170135, 17389595

3. MAR00580, EC 2.3.1.51
   1-acylglycerol-3P pool + acyl-CoA pool -> CoA + phosphatidate-CL pool  (mitochondria)
   Genes: ABHD5 or AGPAT4 or MBOAT2 or AGPAT5 or AGPAT3 or AGPAT2 or MBOAT1 or LCLAT1 or AGPAT1
   Evidence: PMID 16620771

4. MAR00581, EC 2.7.7.41
   CTP + H+ + phosphatidate-CL pool -> CDP-diacylglycerol-CL pool + PPi  (mitochondria)
   Genes: CDS2 or CDS1
   Evidence: PMID 1330695, 9115637

5. MAR00582, EC 2.7.8.5
   CDP-diacylglycerol-CL pool + sn-glycerol-3-phosphate -> CMP + H+ + PGP-CL pool  (mitochondria)
   Genes: PGS1
   Evidence: PMID 10799718, 12531542, 566612

6. MAR00584, EC 3.1.3.27
   H2O + PGP-CL pool -> PG-CL pool + Pi  (mitochondria)
   Evidence: PMID 10799718, 12531542, 566612

7. MAR00586, EC 2.7.8.-
   CDP-diacylglycerol-CL pool + PG-CL pool -> CL pool + CMP + H+  (mitochondria)
   Genes: CRLS1
   Evidence: PMID 10799718, 12531542, 1550861, 566612, 7833797

8. MAR00481, EC 1.1.1.8
   DHAP + H+ + NADH -> NAD+ + sn-glycerol-3-phosphate  (peroxisome)
   Genes: GPD1L or GPD1
   Evidence: PMID 17045662, 7772607

9. MAR00589, EC 2.3.1.51
   1-acylglycerol-3P pool + acyl-CoA pool -> CoA + phosphatidate-LD-PC pool  (cytosol)
   Genes: ABHD5 or AGPAT4 or MBOAT2 or AGPAT5 or AGPAT3 or AGPAT2 or MBOAT1 or LCLAT1 or AGPAT1
   Evidence: PMID 16620771 Closed in the default model.

10. MAR00597, EC 3.1.3.4
   H2O + phosphatidate-LD-PC pool -> 1,2-diacylglycerol-LD-PC pool + Pi  (cytosol)
   Genes: PLPP1 or LPIN2 or PLPPR2 or PLPPR4 or PLPPR3 or LPIN3 or LPIN1 or PLPP2 or PLPP5 or PLPP3 or PLPP4
   Evidence: PMID 8403799, 9370313

11. MAR00625, EC 2.7.8.2
   1,2-diacylglycerol-LD-PC pool + CDP-choline -> CMP + H+ + PC-LD pool  (cytosol)
   Genes: CHPT1 or CEPT1
   Evidence: PMID 3029085, 6295501

12. MAR00623, EC 2.7.8.29
   PC-LD pool + serine -> choline + PS-LD pool  (cytosol)
   Genes: PTDSS1
   Evidence: PMID 10718344, 10600531

13. MAR00636, EC 2.7.1.32
   ATP + choline -> ADP + H+ + phosphocholine  (cytosol)
   Genes: CHKB or CHKA
   Evidence: PMID 11964179, 1618328, 199433, 9370318

14. MAR00638, EC 2.7.7.15
   CTP + H+ + phosphocholine -> CDP-choline + PPi  (cytosol)
   Genes: PCYT1B or PCYT1A
   Evidence: PMID 10480912, 2557076, 8385107, 9593753

15. MAR00468, EC 2.7.8.2
   1,2-diacylglycerol-bile-PC pool + CDP-choline -> bile-PC pool + CMP + H+  (cytosol)
   Genes: CHPT1 or CEPT1
   Evidence: PMID 3029085, 6295501

16. MAR08424, EC 3.1.3.75
   H2O + phosphocholine -> choline + Pi  (cytosol)
   Genes: PHOSPHO1

17. MAR00640, EC 2.3.1.6
   acetyl-CoA + choline -> acetylcholine + CoA  (cytosol)
   Genes: CHAT Closed in the default model.

18. MAR00641, EC 3.1.1.7, 3.1.1.8
   acetylcholine + H2O -> acetate + choline + H+  (cytosol)
   Genes: ACHE or BCHE Closed in the default model.

19. MAR00627, EC 4.1.1.65
   H+ + PS-LD pool -> CO2 + PE-LD pool  (cytosol)
   Genes: PISD

20. MAR00622, EC 2.7.8.29
   PE-LD pool + serine -> ethanolamine + PS-LD pool  (cytosol)
   Genes: PTDSS2
   Evidence: PMID 15052332

21. MAR00647, EC 4.3.1.7
   ethanolamine -> acetaldehyde + H+ + NH3  (cytosol) Closed in the default model.

22. MAR00648, EC 2.7.1.82
   ATP + ethanolamine -> ADP + ethanolamine-phosphate + H+  (cytosol)
   Genes: CHKB or CHKA or ETNK1 or ETNK2
   Evidence: PMID 216713, 9370318

23. MAR00649, EC 3.1.3.75
   ethanolamine-phosphate + H2O -> ethanolamine + Pi  (cytosol)
   Genes: PHOSPHO1
   Evidence: PMID 14983068

24. MAR00651, EC 2.7.7.14
   CTP + ethanolamine-phosphate + H+ -> CDP-ethanolamine + PPi  (cytosol)
   Genes: PCYT2
   Evidence: PMID 8385107

25. MAR00614, EC 2.7.8.1
   1,2-diacylglycerol-LD-PE pool + CDP-ethanolamine -> CMP + H+ + PE-LD pool  (cytosol)
   Genes: CEPT1 or SELENOI
   Evidence: PMID 17132865

26. MAR00642, EC 3.1.4.4
   H2O + PE-LD pool -> ethanolamine + H+ + phosphatidate-LD-PE pool  (cytosol)
   Genes: PLD1 or PLD3 or PLD2 or PLD4
   Evidence: PMID 1869526 Closed in the default model.

27. MAR00598, EC 3.1.3.4
   H2O + phosphatidate-LD-PE pool -> 1,2-diacylglycerol-LD-PE pool + Pi  (cytosol)
   Genes: PLPP1 or LPIN2 or PLPPR2 or PLPPR4 or PLPPR3 or LPIN3 or LPIN1 or PLPP2 or PLPP5 or PLPP3 or PLPP4
   Evidence: PMID 8403799, 9370313

28. MAR00643, EC 3.1.1.4
   H2O + PE-LD pool -> 1-acyl-PE pool + H+ + fatty acid pool  (cytosol)
   Genes: PLA2G10 or PLA2G3 or PLA2G4C or PLA2G4A or PLA2G2D or PLA2G12A or PLA2G5 or PLA2G12B or PLA2G2F or PLA2G4D or PLB1 or PLA2G4F or JMJD7-PLA2G4B or PLA2G1B or PLAAT3 or PLA2G6 or PLA2G2C or PLA2G4E or PLA2G2A or PLA2G2E or PLA2G4B

29. MAR00644, EC 2.3.1.23
   1-acyl-PE pool + acyl-CoA pool -> CoA + PE-LD pool  (cytosol)
   Genes: LPCAT2 or LPCAT3 or LPCAT1 or LPCAT4

30. MAR00653, EC 2.1.1.17
   PE-LD pool + SAM -> H+ + PE-NME-LD pool + SAH  (cytosol)
   Genes: PEMT

31. MAR00654, EC 2.1.1.17
   PE-NME-LD pool + SAM -> H+ + PPE-NME2-LD pool + SAH  (cytosol)
   Genes: PEMT
   Evidence: PMID 12431977

32. MAR00657, EC 2.1.1.17
   PPE-NME2-LD pool + SAM -> H+ + PC-LD pool + SAH  (cytosol)
   Genes: PEMT
   Evidence: PMID 12431977

33. MAR00629, EC 3.1.4.4
   H2O + PC-LD pool -> choline + H+ + phosphatidate-LD-PC pool  (cytosol)
   Genes: PLD1 or PLD3 or PLD2 or PLD4 or PLD6
   Evidence: PMID 10425394, 10818442, 1869526 Closed in the default model.

34. MAR00630, EC 3.1.1.4
   H2O + PC-LD pool -> 2-lysolecithin pool + H+ + fatty acid pool  (cytosol)
   Genes: PLA2G10 or PLA2G3 or PLA2G4C or PLA2G4A or PLA2G2D or PLA2G12A or PLA2G5 or PLA2G12B or PLA2G2F or PLA2G4D or PLB1 or PLA2G4F or JMJD7-PLA2G4B or PLA2G1B or PLAAT3 or PLA2G6 or PLA2G2C or PLA2G4E or PLA2G2A or PLA2G2E or PLA2G4B
   Evidence: PMID 11275266, 14744027, 7356635 Closed in the default model.

35. MAR00632, EC 2.3.1.23
   2-lysolecithin pool + acyl-CoA pool -> CoA + PC-LD pool  (cytosol)
   Genes: LPCAT2 or LPCAT3 or LPCAT1 or LPCAT4

36. MAR00634, EC 2.3.1.43
   cholesterol + PC-LD pool -> 2-lysolecithin pool + cholesterol-ester pool  (cytosol)
   Genes: LCAT
   Evidence: PMID 4335615, 4340992, 9829992 Closed in the default model.

37. MAR00633, EC 3.1.1.5
   2-lysolecithin pool + H2O -> H+ + sn-glycerol-3-PC + fatty acid pool  (cytosol)
   Genes: LYPLA2 or PNPLA6 or PLA2G15 or LGALS13 or CLC or PLA2G4A or LYPLA1 or PNPLA7 or PNPLA8 or PLB1 or ASPG or CLCF1 Closed in the default model.

38. MAR00635, EC 3.1.4.2
   H2O + sn-glycerol-3-PC -> choline + H+ + sn-glycerol-3-phosphate  (cytosol)
   Genes: GPCPD1

39. MAR00483, EC 1.1.5.3
   sn-glycerol-3-phosphate [cytosol] + ubiquinone [mitochondria] -> DHAP [cytosol] + ubiquinol [mitochondria]
   Genes: GPD2
   Evidence: PMID 11955283, 2115809, 2923620, 3338458, 340460, 8401296, 8549872, 8579375, 9171333, 9244403, 9559543

40. MAR00478, EC 1.1.1.94
   DHAP + H+ + NADPH -> NADP+ + sn-glycerol-3-phosphate  (cytosol)
   Genes: GPD1
   Evidence: PMID 16460752 Closed in the default model.

41. MAR00482, EC 1.1.5.3
   FAD + sn-glycerol-3-phosphate -> DHAP + FADH2  (cytosol)
   Genes: GPD2

42. MAR00479, EC 1.1.1.8
   DHAP + H+ + NADH -> NAD+ + sn-glycerol-3-phosphate  (cytosol)
   Genes: GPD1L or GPD1
   Evidence: PMID 17045662, 7772607

43. Phosphatidyl-CMP: Glycerophosphate Phosphatidyltransferase, EC 2.7.8.11
   sn-glycerol-3-phosphate + CDP-diacylglycerol-CL pool -> CMP + H+ + PGP-CL pool  (cytosol)
   Genes: PGS1
   Evidence: PMID 10799718

44. Phosphatidylglycerol Phosphate Phosphatase (Homo Sapiens), EC 3.1.3.27
   H2O + PGP-CL pool -> Pi + PG-CL pool  (cytosol)
   Genes: PTPMT1
   Evidence: PMID 10799718

45. Cardiolipin Synthase (Homo Sapiens), EC 2.3.1.21
   PG-CL pool + CDP-diacylglycerol-CL pool -> CL pool + CMP + H+  (cytosol)
   Genes: CRLS1
   Evidence: PMID 10799718

46. MAR09805, EC 3.1.4.38
   H2O + sn-glycerol-3-PC -> glycerol + H+ + phosphocholine  (cytosol)
   Genes: ENPP6 Closed in the default model.

47. MAR00450, EC 2.7.1.30
   ATP + glycerol -> ADP + H+ + sn-glycerol-3-phosphate  (cytosol)
   Genes: GK5 or GK2 or GK or GK3
   Evidence: PMID 15845384, 6316940

48. Glycerophosphocholine Phosphodiesterase, EC 3.1.4.2
   H2O + sn-glycerol-3-PC -> choline + H+ + Glycerol 2-Phosphate  (cytosol)
   Genes: GPCPD1
   Evidence: PMID 182119, 3829393

49. MAR07597
   alkyl-glycerone-3-phosphate + 2 H+ + NADPH + fatty acid pool -> 2-acyl-1-alkyl-sn-glycero-3-phosphate + H2O + NADP+  (cytosol)

50. MAR00645, EC 3.1.1.5
   1-acyl-PE pool + H2O -> H+ + sn-glycerol-3-PE + fatty acid pool  (cytosol)
   Genes: LYPLA2 or PNPLA6 or PLA2G15 or LGALS13 or CLC or PLA2G4A or LYPLA1 or PNPLA7 or PNPLA8 or PLB1 or ASPG or CLCF1

51. MAR00646, EC 3.1.4.2
   H2O + sn-glycerol-3-PE -> ethanolamine + H+ + sn-glycerol-3-phosphate  (cytosol)
   Genes: GPCPD1

52. MAR00615, EC 2.7.8.1
   1,2-diacylglycerol-LD-PS pool + CDP-ethanolamine -> CMP + H+ + PE-PS-LD pool  (cytosol)
   Genes: CEPT1 or SELENOI
   Evidence: PMID 17132865

53. MAR00616, EC 4.1.1.65
   CO2 + PE-PS-LD pool -> H+ + PS-LD pool  (cytosol)
   Genes: PISD
   Evidence: PMID 15052332, 6859873, 9211308

54. MAR00660, EC 3.1.4.4
   H2O + PS-LD pool -> H+ + phosphatidate-LD-PS pool + serine  (cytosol)
   Genes: PLD1 or PLD3 or PLD2 or PLD4
   Evidence: PMID 11182251 Closed in the default model.

55. MAR00599, EC 3.1.3.4
   H2O + phosphatidate-LD-PS pool -> 1,2-diacylglycerol-LD-PS pool + Pi  (cytosol)
   Genes: PLPP1 or LPIN2 or PLPPR2 or PLPPR4 or PLPPR3 or LPIN3 or LPIN1 or PLPP2 or PLPP5 or PLPP3 or PLPP4
   Evidence: PMID 8403799, 9370313

56. MAR04627, EC 2.1.1.103
   ethanolamine-phosphate + SAM -> H+ + N-methylethanolamine-phosphate + SAH  (cytosol)
   Genes: CYP27A1
   Evidence: PMID 2403362 Closed in the default model.

57. MAR04838, EC 2.1.1.103
   N-methylethanolamine-phosphate + SAM -> 2 H+ + phosphodimethylethanolamine + SAH  (cytosol)
   Genes: CYP27A1
   Evidence: PMID 2403362 Closed in the default model.

58. MAR04839, EC 2.1.1.103
   phosphodimethylethanolamine + SAM -> phosphocholine + SAH  (cytosol)
   Genes: CYP27A1
   Evidence: PMID 2403362 Closed in the default model.

59. MAR00590, EC 2.3.1.51
   1-acylglycerol-3P pool + acyl-CoA pool -> CoA + phosphatidate-LD-PE pool  (cytosol)
   Genes: ABHD5 or AGPAT4 or MBOAT2 or AGPAT5 or AGPAT3 or AGPAT2 or MBOAT1 or LCLAT1 or AGPAT1
   Evidence: PMID 16620771 Closed in the default model.

60. MAR00591, EC 2.3.1.51
   1-acylglycerol-3P pool + acyl-CoA pool -> CoA + phosphatidate-LD-PS pool  (cytosol)
   Genes: ABHD5 or AGPAT4 or MBOAT2 or AGPAT5 or AGPAT3 or AGPAT2 or MBOAT1 or LCLAT1 or AGPAT1
   Evidence: PMID 16620771

61. MAR00592, EC 2.3.1.51
   1-acylglycerol-3P pool + acyl-CoA pool -> CoA + phosphatidate-LD-PI pool  (cytosol)
   Genes: ABHD5 or AGPAT4 or MBOAT2 or AGPAT5 or AGPAT3 or AGPAT2 or MBOAT1 or LCLAT1 or AGPAT1
   Evidence: PMID 16620771 Closed in the default model.

62. MAR00600, EC 3.1.3.4
   H2O + phosphatidate-LD-PI pool -> 1,2-diacylglycerol-LD-PI pool + Pi  (cytosol)
   Genes: PLPP1 or LPIN2 or PLPPR2 or PLPPR4 or PLPPR3 or LPIN3 or LPIN1 or PLPP2 or PLPP5 or PLPP3 or PLPP4
   Evidence: PMID 8403799, 9370313 Closed in the default model.

63. MAR00607, EC 2.7.7.41
   CDP-diacylglycerol-LD-PI pool + PPi <-> CTP + H+ + phosphatidate-LD-PI pool  (cytosol)
   Genes: CDS2 or CDS1
   Evidence: PMID 1330695, 9370329

64. Phosphatidate Cytidylyltransferase, EC 2.7.7.41
   CTP + H+ + phosphatidate-LD-PI pool -> CDP-diacylglycerol-LD-PI pool + PPi  (cytosol)
   Genes: CDS2 or CDS1 Closed in the default model.

65. MAR00610, EC 2.7.8.11
   CDP-diacylglycerol-LD-PI pool + inositol -> CMP + H+ + PI pool  (cytosol)
   Genes: CDIPT
   Evidence: PMID 9370331

66. MAR00593, EC 2.3.1.51
   1-acylglycerol-3P pool + acyl-CoA pool -> CoA + phosphatidate-LD-SM pool  (cytosol)
   Genes: ABHD5 or AGPAT4 or MBOAT2 or AGPAT5 or AGPAT3 or AGPAT2 or MBOAT1 or LCLAT1 or AGPAT1
   Evidence: PMID 16620771

67. MAR00601, EC 3.1.3.4
   H2O + phosphatidate-LD-SM pool -> 1,2-diacylglycerol-LD-SM pool + Pi  (cytosol)
   Genes: PLPP1 or LPIN2 or PLPPR2 or PLPPR4 or PLPPR3 or LPIN3 or LPIN1 or PLPP2 or PLPP5 or PLPP3 or PLPP4
   Evidence: PMID 8403799, 9370313

68. MAR00594, EC 2.3.1.51
   1-acylglycerol-3P-bile-PC pool + acyl-CoA-bile-PC pool -> CoA + phosphatidate-bile-PC pool  (cytosol)
   Genes: ABHD5 or AGPAT4 or MBOAT2 or AGPAT5 or AGPAT3 or AGPAT2 or MBOAT1 or LCLAT1 or AGPAT1
   Evidence: PMID 16620771

69. MAR00602, EC 3.1.3.4
   H2O + phosphatidate-bile-PC pool -> 1,2-diacylglycerol-bile-PC pool + Pi  (cytosol)
   Genes: PLPP1 or LPIN2 or PLPPR2 or PLPPR4 or PLPPR3 or LPIN3 or LPIN1 or PLPP2 or PLPP5 or PLPP3 or PLPP4
   Evidence: PMID 15258914, 17463059

70. MAR00613, EC 2.7.8.11
   CDP-diacylglycerol-LD-PI pool + inositol -> CMP + H+ + PI pool  (endoplasmic reticulum)
   Genes: CDIPT
   Evidence: PMID 9370331

71. MAR07591, EC 1.1.1.2
   NADP+ + 1-acylglycerol-3P pool <-> acylglycerone-phosphate + H+ + NADPH  (cytosol)
   Genes: AKR1A1
   Evidence: PMID 7669785

72. MAR07594, EC 2.5.1.26
   acylglycerone-phosphate + Hydroxy Alkyl Chain -> alkyl-glycerone-3-phosphate + H+ + fatty acid pool  (peroxisome)
   Genes: AGPS

73. MAR07612, EC 3.1.1.47
   2-acetyl-1-alkyl-sn-glycero-3-phosphocholine + H2O -> 1-organyl-2-lyso-sn-glycero-3-phosphocholine + acetate + H+  (extracellular)
   Genes: PLA2G7 Closed in the default model.

74. MAR07755, EC 2.7.1.29
   ATP + glycerone -> ADP + DHAP + H+  (extracellular)
   Genes: TKFC

75. MAR08362, EC 2.3.1.6
   acetylcholine + CoA -> acetyl-CoA + choline  (nucleus)
   Genes: CHAT Closed in the default model.

76. MAR08421, EC 3.1.1.7, 3.1.1.8
   acetylcholine + H2O -> acetate + choline + H+  (extracellular)
   Genes: ACHE or BCHE Closed in the default model.

77. MAR08519, EC 3.1.1.47
   2-acetyl-1-alkyl-sn-glycero-3-phosphocholine + H2O -> 1-alkyl-2-lysoglycerol-3-phosphocholine + acetate + H+  (extracellular)
   Genes: PLA2G7 Closed in the default model.

78. MAR08522
   1-radyl-2-acyl-sn-glycero-3-phosphocholine + H2O -> 1-alkyl-2-lysoglycerol-3-phosphocholine + H+ + fatty acid pool  (cytosol)

79. MAR08521
   1-alkyl-2-lysoglycerol-3-phosphocholine + acetyl-CoA -> 2-acetyl-1-alkyl-sn-glycero-3-phosphocholine + CoA  (cytosol)
   Genes: LPCAT2 or LPCAT1 or LPCAT4

80. MAR07611, EC 3.1.1.47
   2-acetyl-1-alkyl-sn-glycero-3-phosphocholine + H2O -> 1-organyl-2-lyso-sn-glycero-3-phosphocholine + acetate + H+  (cytosol)
   Genes: PAFAH1B1 or PAFAH1B3 or PAFAH2 or ASPG or PAFAH1B2

81. MAR07613, EC 2.3.1.67
   1-organyl-2-lyso-sn-glycero-3-phosphocholine + acetyl-CoA -> 2-acetyl-1-alkyl-sn-glycero-3-phosphocholine + CoA  (cytosol)
   Genes: LPCAT2 or LPCAT1

82. MAR08518, EC 3.1.1.47
   2-acetyl-1-alkyl-sn-glycero-3-phosphocholine + H2O -> 1-alkyl-2-lysoglycerol-3-phosphocholine + acetate + H+  (cytosol)
   Genes: PAFAH1B1 or PAFAH1B3 or PAFAH2 or ASPG or PAFAH1B2 Closed in the default model.

83. RE3378C, EC 1.14.14.1
   1-alkyl-2-lysoglycerol-3-phosphocholine + H2O -> choline + H+ + 1-Alkyl-Sn-Glycerol 3-Phosphate  (cytosol) Closed in the default model.

84. RE3039C
   acetyl-CoA + 1-Alkyl-Sn-Glycerol 3-Phosphate <-> CoA + 1-Alkyl-2-Acetyl-Sn-Glycerol 3-Phosphate  (cytosol)

85. Alkylacetylglycerophosphatase, EC 3.1.3.59
   H2O + 1-Alkyl-2-Acetyl-Sn-Glycerol 3-Phosphate <-> 1-alkyl-2-acetyl-sn-glycerol + Pi  (cytosol)
   Evidence: PMID 8786821

86. MAR08523, EC 3.1.4.4
   H2O + PC-LD pool -> choline + H+ + phosphatidate-LD-PC pool  (Golgi apparatus)
   Genes: PLD1 or PLD3 or PLD2 or PLD4 Closed in the default model.

87. Phosphatidate Cytidylyltransferase, EC 2.7.7.41
   CTP + H+ + phosphatidate-LD-PI pool -> PPi + CDP-diacylglycerol-LD-PI pool  (mitochondria)
   Genes: CDS2 or CDS1 Closed in the default model.

88. Diacylglycerol Phosphate Kinase (Homo Sapiens), EC 2.7.1.107
   1,2-diacylglycerol-LD-TAG pool + ATP -> ADP + H+ + phosphatidate-LD-TAG pool  (nucleus)
   Genes: DGKZ or DGKI Closed in the default model.

89. Phosphatidylethanolamine N-Methyltransferase, EC 2.1.1.17
   PE-LD pool + 3 SAM -> 3 H+ + PC-LD pool + 3 SAH  (endoplasmic reticulum)
   Genes: PEMT
   Evidence: PMID 9989271

90. MAR08525, EC 3.1.4.4
   H2O + PC-LD pool -> choline + H+ + phosphatidate-LD-PC pool  (endoplasmic reticulum)
   Genes: PLD1 or PLD3 or PLD2 or PLD4 Closed in the default model.

91. Phosphatidylserine Decarboxylase, EC 4.1.1.65
   H+ + PS-LD pool -> CO2 + PE-LD pool  (mitochondria)
   Genes: PISD
   Evidence: PMID 15052331, 9370338

92. Phosphatidylethanolamine N-Methyltransferase, EC 2.1.1.17
   PE-LD pool + 3 SAM -> 3 H+ + 3 SAH + PC-LD pool  (mitochondria)
   Genes: PEMT
   Evidence: PMID 9989271

93. Choline Phosphatase, EC 3.1.4.4
   H2O + PC-LD pool -> choline + H+ + phosphatidate-LD-PC pool  (mitochondria)
   Genes: PLD1
   Evidence: PMID 11481335, 8530346

94. Alcohol Dehydrogenase (NADP+), EC 1.1.1.2
   alkyl-glycerone-3-phosphate + H+ + NADPH -> NADP+ + 1-Alkyl-Sn-Glycerol 3-Phosphate  (cytosol)
   Genes: AKR1A1
   Evidence: PMID 3615425

Genes: GK5, GK2, GK, GK3, CHPT1, CEPT1, GPD1, GPD1L, GPD2, GPAM, GPAT3, GPAT4, GPAT2, ABHD5, AGPAT4, MBOAT2, AGPAT5, AGPAT3, AGPAT2, MBOAT1, LCLAT1, AGPAT1, CDS2, CDS1, PGS1, CRLS1, PLPP1, LPIN2, PLPPR2, PLPPR4, PLPPR3, LPIN3, LPIN1, PLPP2, PLPP5, PLPP3, PLPP4, CDIPT, SELENOI, PISD, PTDSS2, PTDSS1, PLD1, PLD3, PLD2, PLD4, PLD6, PLA2G10, PLA2G3, PLA2G4C, PLA2G4A, PLA2G2D, PLA2G12A, PLA2G5, PLA2G12B, PLA2G2F, PLA2G4D, PLB1, PLA2G4F, JMJD7-PLA2G4B, PLA2G1B, PLAAT3, PLA2G6, PLA2G2C, PLA2G4E, PLA2G2A, PLA2G2E, PLA2G4B, LPCAT2, LPCAT3, LPCAT1, LPCAT4, LYPLA2, PNPLA6, PLA2G15, LGALS13, CLC, LYPLA1, PNPLA7, PNPLA8, ASPG, CLCF1, LCAT, GPCPD1, CHKB, CHKA, PCYT1B, PCYT1A, CHAT, ACHE, BCHE, ETNK1, ETNK2, PHOSPHO1, PCYT2, PEMT, CYP27A1, AKR1A1, AGPS, PAFAH1B1, PAFAH1B3, PAFAH2, PAFAH1B2, PLA2G7, TKFC, ENPP6, DGKZ, DGKI, PTPMT1